One subsystem of 1633135.0 (lanl/friendlyNets), a genome-scale metabolic model of Desulfosporosinus cupriresistens: 5 reactions and 9 genes.
The model file names no subsystems; reactions are grouped by the subsystem or pathway that their identifiers have in BiGG, VMH, KEGG or MetaCyc, so a group may be only a fragment of its pathway.

- 2 NO + NADH + H+ <-> Nitrous oxide + H2O + NAD in the cytosol. nitrous-oxide:NAD+ oxidoreductase (EC 1.7.1.14), encoded by WP_068966805.1 or WP_068966806.1 or WP_068965519.1.
- H+ + H2CO3 <-> H2O + CO2 in the cytosol. carbonate hydro-lyase (carbon-dioxide-forming) (EC 4.2.1.1), encoded by WP_009621221.1 or WP_068966834.1.
- H2O + NAD + NH3 <-> Hydroxylamine + NADH + 2 H+ in the cytosol. ammonia:NAD+ oxidoreductase (EC 1.7.1.10, 1.7.99.1), encoded by WP_068964855.1.
- N2 + 16 H2O + 16 ATP + 8 Reducedferredoxin -> 16 ADP + 16 Phosphate + 2 NH3 + 6 H+ + 8 Oxidizedferredoxin + H2 in the cytosol. reduced ferredoxin:dinitrogen oxidoreductase (ATP-hydrolysing) (EC 1.18.6.1), encoded by WP_068966266.1 or WP_068966270.1 or WP_068966268.1.
- Carbamate + 2 H+ -> CO2 + NH3 in the cytosol. carbamate hydro-lyase (EC 3.5.1.110, 4.2.1.104), no gene assigned.

Genes: WP_068966805.1, WP_068966806.1, WP_068965519.1, WP_009621221.1, WP_068966834.1, WP_068964855.1, WP_068966266.1, WP_068966270.1, WP_068966268.1

Subsystem: Nitrogen metabolism